KBase model GCF_001547995.1: beta-Alanine metabolism
Organism: Asaia bogorensis NBRC 16594
4 reactions and 5 genes.
The model file names no subsystems; reactions are grouped by the subsystem or pathway that their identifiers have in BiGG, VMH, KEGG or MetaCyc, so a group may be only a fragment of its pathway.

- NAD + CoA + 3-Oxopropanoate <-> NADH + CO2 + Acetyl-CoA in the cytosol. 3-Oxopropanoate:NAD+ oxidoreductase (decarboxylating, CoA-acetylating) (EC 1.2.1.18, 1.2.1.27), encoded by Asbog_RS02130. KEGG R00705.
- L-Alanine + 3-Oxopropanoate <-> Pyruvate + beta-Alanine in the cytosol. L-Alanine:3-oxopropanoate aminotransferase (EC 2.6.1.18), encoded by Asbog_RS08560. KEGG R00907.
- NADH + 2 H+ + beta-Alanine <-> H2O + NAD + 3-Aminopropanal in the cytosol. 3-aminopropanal:NAD+ oxidoreductase (EC 1.2.1.-, 1.2.1.19, 1.2.1.3), encoded by exaC [Asbog_RS10430] and Asbog_RS07210. KEGG R00904.
- ATP + beta-Alanine + Pantoate -> PPi + AMP + 2 H+ + PAN in the cytosol. (R)-Pantoate:beta-alanine ligase (AMP-forming) (EC 6.3.2.1), encoded by panC [Asbog_RS01445]. KEGG R02473.

Genes: Asbog_RS02130, Asbog_RS08560, exaC, Asbog_RS07210, panC